One subsystem of GEM_coregens_L_crispatus_in_MRS (Wannesvb/2025_GEMS_syncom_vagina), a genome-scale metabolic model of an organism or community that the file does not name: 13 reactions and 11 genes.
The model file names no subsystems; reactions are grouped by the subsystem or pathway that their identifiers have in BiGG, VMH, KEGG or MetaCyc, so a group may be only a fragment of its pathway.

1. Aminopyrimidine aminohydrolase
   H2O + Thiamin -> 4-Amino-5-hydroxymethyl-2-methylpyrimidine + 4-Methyl-5-(2-hydroxyethyl)-thiazole + H+  (cytosol)

2. Hydroxymethylpyrimidine kinase (ATP)
   4-Amino-5-hydroxymethyl-2-methylpyrimidine + ATP -> 4-Amino-2-methyl-5-phosphomethylpyrimidine + ADP + H+  (cytosol)
   Genes: GCF_022455735_1_ASM2245573v1_protein_faa_WP_005728211_1

3. ATP:GTP 3'-diphosphotransferase, EC 2.7.6.5
   ATP + GTP -> AMP + Guanosine 3'-diphosphate 5'-triphosphate + H+  (cytosol)
   Genes: GCA_025346885_1_ASM2534688v1_protein_faa_MCT7872493_1
   Rhea 22088, 22089; KEGG R00429; MetaNetX MNXR100457

4. Mevalonate kinase (atp)
   ATP + R Mevalonate -> R 5 Phosphomevalonate + ADP + H+  (cytosol)
   Genes: GCF_004361375_1_ASM436137v1_protein_faa_WP_005719690_1

5. NAD kinase
   ATP + Nicotinamide adenine dinucleotide -> ADP + Nicotinamide adenine dinucleotide phosphate + H+  (cytosol)
   Genes: GCF_016093195_1_ASM1609319v1_protein_faa_WP_005718616_1

6. Nicotinamide ribonucleotide phosphohydrolase
   H2O + NMN -> Phosphate + N Ribosylnicotinamide  (cytosol)
   Genes: GCF_027155105_1_ASM2715510v1_protein_faa_WP_005720506_1

7. Phosphopantothenate-cysteine ligase
   D-4'-Phosphopantothenate + CTP + L-Cysteine -> N-((R)-4-Phosphopantothenoyl)-L-cysteine + CMP + Diphosphate + H+  (cytosol)
   Genes: GCF_030373605_1_ASM3037360v1_protein_faa_WP_289571783_1

8. Staphyloferrin A Mediated Iron Acquisition
   Fe2+ + Staphyloferrin A <-> Iron bound extracellular staphyloferrin A  (extracellular space)
   Genes: GCF_015708055_1_ASM1570805v1_protein_faa_WP_005719834_1

9. Staphyloferrin B Mediated Iron Acquisition
   Fe2+ + Staphyloferrin B <-> Iron bound extracellular staphyloferrin B  (extracellular space)
   Genes: GCF_015708055_1_ASM1570805v1_protein_faa_WP_005719834_1

10. Hydrogen peroxide reductase (thioredoxin), EC 1.11.1.15, 1.11.1.16
   Hydrogen peroxide + Reduced thioredoxin -> 2 H2O + Oxidized thioredoxin  (cytosol)
   Genes: GCA_025346585_1_ASM2534658v1_protein_faa_MCT7891828_1 or GCF_027153355_1_ASM2715335v1_protein_faa_WP_005718117_1
   MetaNetX MNXR104815

11. Thiazole phosphate synthesis
   ATP + L-Cysteine + 1-deoxy-D-xylulose 5-phosphate + L-Tyrosine -> 4-Hydroxy-benzyl alcohol + 4-Methyl-5-(2-phosphoethyl)-thiazole + L-Alanine + AMP + CO2 + H2O + Diphosphate + H+  (cytosol)
   Genes: GCF_016162055_1_ASM1616205v1_protein_faa_WP_089147654_1

12. GcvH-L complex ADP ribosylation
   N-Lipoyl gcvh-L protein + Nicotinamide adenine dinucleotide -> N-Lipoyl ADP-ribose gcvh-L protein + Nicotinamide  (cytosol)
   Genes: GCF_022455255_1_ASM2245525v1_protein_faa_WP_005720685_1

13. GcvH-L complex reverse ADP ribosylation
   N-Lipoyl ADP-ribose gcvh-L protein + H2O -> ADPribose + N-Lipoyl gcvh-L protein + H+  (cytosol)

Subsystem: Cofactor and Prosthetic Group Metabolism